One subsystem of Path2Models BMID000000141300, a genome-scale metabolic model of Cronobacter sakazakii (strain ATCC BAA-894): 4 reactions and 1 gene.
The model assigns no subsystems; reactions are grouped by the KEGG pathway of their KEGG reaction, so a group may be only a fragment of its pathway. Arrows are two-way because the pipeline did not curate directions.

1. Plasmanylcholine 2-acylhydrolase, EC 3.1.1.4
   1-alkyl-sn-glycero-3-phosphocholine + fatty acid anion <=> 2-acyl-1-alkyl-sn-glycero-3-phosphocholine + H2O  (intracellular)
   Genes: ESA_03739

2. Acyl-CoA:1-alkyl-sn-glycero-3-phosphocholine O-acyltransferase, EC 2.3.1.23, 2.3.1.63
   1-alkyl-sn-glycero-3-phosphocholine + acyl-CoA <=> CoA + 2-acyl-1-alkyl-sn-glycero-3-phosphocholine  (intracellular)
   Genes: ESA_03739

3. Plasmenylethanolamine 2-acylhydrolase, EC 3.1.1.4
   1-(alk-1-enyl)-sn-glycero-3-phosphoethanolamine + fatty acid anion <=> 1-(alk-1-enyl)-2-acyl-sn-glycero-3-phosphoethanolamine + H2O  (intracellular)
   Genes: ESA_03739

4. Acyl-CoA:1-alkenylglycerophosphoethanolamine O-acyltransferase, EC 2.3.1.121
   CoA + 1-(alk-1-enyl)-2-acyl-sn-glycero-3-phosphoethanolamine <=> acyl-CoA + 1-(alk-1-enyl)-sn-glycero-3-phosphoethanolamine  (intracellular)
   Genes: ESA_03739

Subsystem: Ether lipid metabolism